Collinsella_aerofaciens_MODEL (pavan-kumar-s/community_modelling): genome-scale metabolic model of Collinsella aerofaciens
File Collinsella_aerofaciens_MODEL.xml in the GitHub repository pavan-kumar-s/community_modelling.

The model has 853 reactions, 860 metabolites and 550 genes. Metabolites by compartment: cytosol 770, extracellular space 90.
The model file names no subsystems; reactions are grouped by the subsystem or pathway that their identifiers have in BiGG, VMH, KEGG or MetaCyc, so a group may be only a fragment of its pathway.

Subsystems (reactions, genes):
- Reactions with no subsystem: 102, 127
- Exchange and demand reactions: 91, 0
- Purine metabolism: 57, 32
- Pyrimidine metabolism: 34, 25
- Glycerophospholipid metabolism: 32, 7
- Fatty acid biosynthesis: 31, 12
- Porphyrin and chlorophyll metabolism: 30, 18
- Transport: 28, 48
- Transport, Inner Membrane: 28, 41
- Transport, extracellular: 18, 14
- Arginine and proline metabolism: 17, 14
- Glycolysis / Gluconeogenesis: 16, 22
- Alanine, aspartate and glutamate metabolism: 15, 25
- Glycine, serine and threonine metabolism: 15, 15
- Cysteine and methionine metabolism: 12, 18
- Phenylalanine, tyrosine and tryptophan biosynthesis: 12, 11
- Amino sugar and nucleotide sugar metabolism: 12, 13
- Ubiquinone and other terpenoid-quinone biosynthesis: 12, 8
- Galactose metabolism: 11, 18
- Nicotinate and nicotinamide metabolism: 11, 9
- Histidine metabolism: 11, 11
- Lysine biosynthesis: 11, 9
- Folate biosynthesis: 10, 6
- Pantothenate and CoA biosynthesis: 10, 7
- Terpenoid backbone biosynthesis: 10, 5
- Pentose phosphate pathway: 9, 12
- Transport, Mitochondrial: 9, 1
- One carbon pool by folate: 9, 7
- Peptidoglycan biosynthesis: 8, 5
- Thiamine metabolism: 8, 6
- Inorganic Ion Transport and Metabolism: 7, 6
- Starch and sucrose metabolism: 7, 8
- Alternate Carbon Metabolism: 7, 12
- Cell Envelope Biosynthesis: 7, 4
- Pentose and glucuronate interconversions: 6, 4
- Vitamin B6 metabolism: 6, 5
- Pyruvate metabolism: 5, 7
- Streptomycin biosynthesis: 5, 6
- Cofactor and Prosthetic Group Biosynthesis: 5, 2
- biotin biosynthesis I: 5, 4
- molybdenum cofactor biosynthesis: 5, 5
- Methane metabolism: 4, 3
- Glycerolipid metabolism: 4, 9
- Oxidative Phosphorylation: 4, 5
- Propanoate metabolism: 4, 7
- Glyoxylate and dicarboxylate metabolism: 4, 5
- Citrate cycle (TCA cycle): 4, 2
- Valine, leucine and isoleucine degradation: 4, 2
- Murein Recycling: 4, 3
- Phenylalanine metabolism: 3, 12
- Carbon fixation in photosynthetic organisms: 3, 6
- Fructose and mannose metabolism: 3, 7
- Transport, Outer Membrane Porin: 3, 1
- D-Glutamine and D-glutamate metabolism: 3, 3
- Benzoate degradation: 2, 2
- Taurine and hypotaurine metabolism: 2, 3
- Riboflavin metabolism: 2, 1
- Amino Acid Metabolism: 2, 4
- Cysteine Metabolism: 2, 1
- Murein Biosynthesis: 2, 1
- Biotin metabolism: 2, 1
- superpathway of chorismate metabolism: 2, 1
- Respiration: 2, 1
- Glutathione metabolism: 2, 4
- D-Alanine metabolism: 2, 3
- (aminomethyl)phosphonate degradation: 1, 1
- glycerol degradation I: 1, 1
- ATP biosynthesis: 1, 8
- Fatty acid elongation: 1, 1
- Valine, leucine, and isoleucine metabolism: 1, 1
- sedoheptulose bisphosphate bypass: 1, 1
- Transport, Endoplasmic Reticular: 1, 0
- S-adenosyl-L-methionine cycle I: 1, 1
- Nitrogen metabolism: 1, 0
- Fatty Acid Degradation: 1, 1
- Peptidoglycan Metabolism: 1, 1
- Purine and Pyrimidine Biosynthesis: 1, 1
- Secondary transporters: 1, 2
- Lysine degradation: 1, 0
- fructoselysine and psicoselysine degradation: 1, 1
- rubber biosynthesis: 1, 1
- glycerol degradation V: 1, 1
- Carbohydrates and related molecules: 1, 5
- Valine, leucine and isoleucine biosynthesis: 1, 0
- Tryptophan metabolism: 1, 0
- Sulfur metabolism: 1, 1
- enterobacterial common antigen biosynthesis: 1, 1
- Selenocompound metabolism: 1, 1
- Nucleotide Metabolism: 1, 1
- Transport, periplasmatic: 1, 1
- beta-Alanine metabolism: 1, 1
- Lipopolysaccharide biosynthesis: 1, 2
- 9-decynoate biosynthesis: 1, 2
- Nucleotide Salvage Pathway: 1, 1
- thiamine diphosphate biosynthesis I (E. coli): 1, 1
- L-lysine degradation VII: 1, 0
- prenylated FMNH2 biosynthesis: 1, 1
- S-methyl-5'-thioadenosine degradation III: 1, 1
- methylerythritol phosphate pathway I: 1, 1
- glycogen degradation I: 1, 2
- iron reduction and absorption: 1, 0
- Transport, Vacuolar: 1, 0
- poly(ribitol phosphate) wall teichoic acid biosynthesis I (B. subtilis): 1, 0
- Threonine and Lysine Metabolism: 1, 0
- Citric Acid Cycle: 1, 0

Biomass reaction GramPositiveBiomass auto biomass: 0.0251172 Stearoylcardiolipin (B. subtilis) + 0.113498 L-Methionine + 0.00719528 BIOT + 0.00719528 5-Methyltetrahydrofolate + 0.0107751 dATP + 0.00719528 NADP + 0.00719528 fe3 + 0.00719528 Cu2+ + 41.257 H+ + 0.11104 L-Tyrosine + 0.00719528 S-Adenosyl-L-methionine + 0.0251172 phosphatidylethanolamine dioctadecanoyl + 0.409331 Glycine + 0.00719528 ACP + 0.00309563 tcam + 0.00309563 Peptidoglycan polymer (n subunits) + 0.00719528 10-Formyltetrahydrofolate + 0.00309563 Stearoyllipoteichoic acid (n=24), linked, unsubstituted + 0.00719528 Sulfate + 0.00719528 Mn2+ + 0.00719528 Spermidine + 0.00309563 Stearoyllipoteichoic acid (n=24), linked, N-acetyl-D-glucosamine + RNA transcription + 0.00719528 K+ + 0.00719528 2-Demethylmenaquinone 8 + 0.00309563 glycerol teichoic acid (n=45), linked, unsubstituted + 0.34746 L-Leucine + 0.148326 L-Aspartate + 0.056954 L-Cysteine + 0.261005 L-Glutamate + 0.00719528 Heme + DNA replication + 0.270429 L-Isoleucine + 0.148326 L-Asparagine + 0.00719528 CoA + 0.0424026 GTP + 0.00719528 Putrescine + 0.00719528 Menaquinone 8 + 0.00719528 Ubiquinone-8 + 0.0261242 CTP + 0.00309563 Stearoyllipoteichoic acid (n=24), linked, glucose substituted + 41.2914 ATP + Protein biosynthesis + 0.0160955 dGTP + 0.176189 L-Phenylalanine + 0.00309563 glycerol teichoic acid (n=45), linked, glucose substituted + 0.00719528 Cl- + 0.00719528 Tetrahydrofolate + 0.00719528 Mg + 0.00719528 Riboflavin + 0.0819482 L-Histidine + 0.00719528 Siroheme + 0.323695 L-Lysine + 0.261005 L-Glutamine + 0.00719528 FAD + 0.0107751 TTP + 0.161028 L-Proline + 0.216753 L-Serine + 0.00309563 glycerol teichoic acid (n=45), linked, D-ala substituted + 0.193398 L-Arginine + 0.00719528 Zn2+ + 0.00719528 Ca2+ + 0.267561 L-Alanine + 0.00309563 Stearoyllipoteichoic acid (n=24), linked, D-alanine substituted + 0.00719528 UDP-N-acetylglucosamine + 0.186842 L-Threonine + 0.307716 L-Valine + 0.00719528 Fe2+ + 0.0282247 UTP + 0.00719528 Pyridoxal phosphate + 0.00719528 Co2+ + 0.00719528 NAD + 0.00719528 TPP + 0.0160955 dCTP + 0.00309563 Bactoprenyl diphosphate + 0.0251172 Phosphatidylglycerol dioctadecanoyl + 0.00719528 Calomide + 0.0544956 L-Tryptophan + 0.00719528 GSH + 0.00719528 FMN => 41.2498 Phosphate + 0.00719528 apo-ACP + 0.0123825 Peptidoglycan polymer (n-1 subunits) + 45.354 H2O + Biomass + 0.00719528 Dimethylbenzimidazole + 41.257 ADP + 0.184888 PPi + 0.00719528 Cobinamide